# Purine metabolism - Haloplanus rubicundus CBA1113
KEGG pathway haj00230
Organism: Haloplanus rubicundus CBA1113 (Prokaryotes > Archaea > Methanobacteriota > Haloplanus)
Projected from a reference pathway through KEGG orthologs, so not all of it need apply to this organism.
Class: Metabolism > Nucleotide metabolism

De novo purine biosynthesis, PRPP + glutamine => IMP (module M00048, complete in this genome):
Step 1: 5-Phospho-alpha-D-ribose 1-diphosphate + L-Glutamine => 5-Phosphoribosylamine. 5-Phosphoribosylamine + Diphosphate + L-Glutamate <=> L-Glutamine + 5-Phospho-alpha-D-ribose 1-diphosphate + H2O (R01072, EC 2.4.2.14). Catalysed by amidophosphoribosyltransferase: purF (DU500_14200).
Step 2: 5-Phosphoribosylamine => 5'-Phosphoribosylglycinamide. ATP + 5-Phosphoribosylamine + Glycine <=> ADP + Orthophosphate + 5'-Phosphoribosylglycinamide (R04144, EC 6.3.4.13). Catalysed by phosphoribosylamine---glycine ligase: DU500_10380, purD (DU500_15485).
Step 3: 5'-Phosphoribosylglycinamide => 5'-Phosphoribosyl-N-formylglycinamide. 10-Formyltetrahydrofolate + 5'-Phosphoribosylglycinamide <=> Tetrahydrofolate + 5'-Phosphoribosyl-N-formylglycinamide (R04325, EC 2.1.2.2). Catalysed by phosphoribosylglycinamide/phosphoribosylaminoimidazolecarboxamide formyltransferase: DU500_11770.
Step 4: 5'-Phosphoribosyl-N-formylglycinamide => 2-(Formamido)-N1-(5'-phosphoribosyl)acetamidine. ATP + 5'-Phosphoribosyl-N-formylglycinamide + L-Glutamine + H2O <=> ADP + Orthophosphate + 2-(Formamido)-N1-(5'-phosphoribosyl)acetamidine + L-Glutamate (R04463, EC 6.3.5.3). Catalysed by phosphoribosylformylglycinamidine synthase subunit PurS: purS (DU500_05135); phosphoribosylformylglycinamidine synthase subunit PurQ / glutaminase: purQ (DU500_05130); phosphoribosylformylglycinamidine synthase subunit PurL: purL (DU500_12000).
Step 5: 2-(Formamido)-N1-(5'-phosphoribosyl)acetamidine => Aminoimidazole ribotide. ATP + 2-(Formamido)-N1-(5'-phosphoribosyl)acetamidine <=> ADP + Orthophosphate + Aminoimidazole ribotide (R04208, EC 6.3.3.1). Catalysed by phosphoribosylformylglycinamidine cyclo-ligase: DU500_15215.
Step 6: Aminoimidazole ribotide => 5-Carboxyamino-1-(5-phospho-D-ribosyl)imidazole. ATP + Aminoimidazole ribotide + HCO3- <=> ADP + Orthophosphate + 5-Carboxyamino-1-(5-phospho-D-ribosyl)imidazole (R07404, EC 6.3.4.18). Catalysed by 5-(carboxyamino)imidazole ribonucleotide synthase: DU500_11755.
Step 7: 5-Carboxyamino-1-(5-phospho-D-ribosyl)imidazole <=> 1-(5-Phospho-D-ribosyl)-5-amino-4-imidazolecarboxylate (R07405, EC 5.4.99.18). Catalysed by 5-(carboxyamino)imidazole ribonucleotide mutase: purE (DU500_11750).
Step 8: 1-(5-Phospho-D-ribosyl)-5-amino-4-imidazolecarboxylate <=> 1-(5'-Phosphoribosyl)-5-amino-4-(N-succinocarboxamide)-imidazole. ATP + 1-(5-Phospho-D-ribosyl)-5-amino-4-imidazolecarboxylate + L-Aspartate <=> ADP + Orthophosphate + 1-(5'-Phosphoribosyl)-5-amino-4-(N-succinocarboxamide)-imidazole (R04591, EC 6.3.2.6). Catalysed by phosphoribosylaminoimidazole-succinocarboxamide synthase: DU500_05140.
Step 9: 1-(5'-Phosphoribosyl)-5-amino-4-(N-succinocarboxamide)-imidazole <=> 1-(5'-Phosphoribosyl)-5-amino-4-imidazolecarboxamide. 1-(5'-Phosphoribosyl)-5-amino-4-(N-succinocarboxamide)-imidazole <=> Fumarate + 1-(5'-Phosphoribosyl)-5-amino-4-imidazolecarboxamide (R04559, EC 4.3.2.2). Catalysed by adenylosuccinate lyase: DU500_11775.
Step 10: 1-(5'-Phosphoribosyl)-5-amino-4-imidazolecarboxamide => 1-(5'-Phosphoribosyl)-5-formamido-4-imidazolecarboxamide. 10-Formyltetrahydrofolate + 1-(5'-Phosphoribosyl)-5-amino-4-imidazolecarboxamide <=> Tetrahydrofolate + 1-(5'-Phosphoribosyl)-5-formamido-4-imidazolecarboxamide (R04560, EC 2.1.2.3). Catalysed by phosphoribosylglycinamide/phosphoribosylaminoimidazolecarboxamide formyltransferase: DU500_11770.
Step 11: 1-(5'-Phosphoribosyl)-5-formamido-4-imidazolecarboxamide <=> IMP. IMP + H2O <=> 1-(5'-Phosphoribosyl)-5-formamido-4-imidazolecarboxamide (R01127, EC 3.5.4.10). Catalysed by IMP cyclohydrolase: DU500_03315.

Adenine ribonucleotide biosynthesis, IMP => ADP,ATP (module M00049, complete in this genome):
Step 1: IMP => N6-(1,2-Dicarboxyethyl)-AMP. GTP + IMP + L-Aspartate <=> GDP + Orthophosphate + N6-(1,2-Dicarboxyethyl)-AMP (R01135, EC 6.3.4.4). Catalysed by adenylosuccinate synthase: DU500_07215.
Step 2: N6-(1,2-Dicarboxyethyl)-AMP => AMP. N6-(1,2-Dicarboxyethyl)-AMP <=> Fumarate + AMP (R01083, EC 4.3.2.2). Catalysed by adenylosuccinate lyase: DU500_11775.
Step 3: AMP <=> ADP. ATP + AMP <=> 2 ADP (R00127, EC 2.7.4.3). Catalysed by adenylate kinase: DU500_01045; adenylate kinase: DU500_09285.
Step 4: ADP <=> ATP. ATP + NDP <=> ADP + Nucleoside triphosphate (R00331, EC 2.7.4.6). Catalysed by nucleoside-diphosphate kinase: DU500_10160.

Deoxyribonucleotide biosynthesis, ADP/GDP/CDP/UDP => dATP/dGTP/dCTP/dUTP (module M00053, complete in this genome):
Step 1: ADP => dADP. dADP + Thioredoxin disulfide + H2O <=> Thioredoxin + ADP (R02017, EC 1.17.4.1). Catalysed by ribonucleoside-diphosphate reductase alpha chain: DU500_05650, DU500_08020, DU500_15120; ribonucleoside-diphosphate reductase beta chain: DU500_05645.
Step 2: dADP <=> dATP. ATP + dADP <=> ADP + dATP (R01137, EC 2.7.4.6). Catalysed by nucleoside-diphosphate kinase: DU500_10160.
Step 3: New starting compound: GDP => dGDP. dGDP + Thioredoxin disulfide + H2O <=> GDP + Thioredoxin (R02019, EC 1.17.4.1). Catalysed by ribonucleoside-diphosphate reductase alpha chain: DU500_05650, DU500_08020, DU500_15120; ribonucleoside-diphosphate reductase beta chain: DU500_05645.
Step 4: dGDP <=> dGTP. ATP + dGDP <=> ADP + dGTP (R01857, EC 2.7.4.6). Catalysed by nucleoside-diphosphate kinase: DU500_10160.
Step 5: New starting compound: CDP => dCDP. dCDP + Thioredoxin disulfide + H2O <=> Thioredoxin + CDP (R02024, EC 1.17.4.1). Catalysed by ribonucleoside-diphosphate reductase alpha chain: DU500_05650, DU500_08020, DU500_15120; ribonucleoside-diphosphate reductase beta chain: DU500_05645.
Step 6: dCDP => dCTP. ATP + dCDP <=> ADP + dCTP (R02326, EC 2.7.4.6). Catalysed by nucleoside-diphosphate kinase: DU500_10160.
Step 7: New starting compound: UDP => dUDP. dUDP + Thioredoxin disulfide + H2O <=> Thioredoxin + UDP (R02018, EC 1.17.4.1). Catalysed by ribonucleoside-diphosphate reductase alpha chain: DU500_05650, DU500_08020, DU500_15120; ribonucleoside-diphosphate reductase beta chain: DU500_05645.
Step 8: dUDP => dUTP. ATP + dUDP <=> ADP + dUTP (R02331, EC 2.7.4.6). Catalysed by nucleoside-diphosphate kinase: DU500_10160.

Guanine ribonucleotide biosynthesis, IMP => GDP,GTP (module M00050, partly present):
Step 1: IMP => Xanthosine 5'-phosphate. IMP + NAD+ + H2O <=> Xanthosine 5'-phosphate + NADH + H+ (R01130, EC 1.1.1.205). Catalysed by IMP dehydrogenase: DU500_14405.
Step 2: Xanthosine 5'-phosphate => GMP. ATP + Xanthosine 5'-phosphate + Ammonia <=> AMP + Diphosphate + GMP (R01230, EC 6.3.5.2). Catalysed by GMP synthase (glutamine-hydrolysing): DU500_00710, DU500_02290, DU500_05545. Alternatively: ATP + Xanthosine 5'-phosphate + L-Glutamine + H2O <=> AMP + Diphosphate + GMP + L-Glutamate (R01231, EC 6.3.5.2). Catalysed by GMP synthase (glutamine-hydrolysing): DU500_00710, DU500_02290, DU500_05545.
Step 3: GMP <=> GDP. Reaction R00332. No gene is listed for this step.
Step 4: GDP <=> GTP. ATP + GDP <=> ADP + GTP (R00330, EC 2.7.4.6). Catalysed by nucleoside-diphosphate kinase: DU500_10160.

Further reactions:
* IMP => Inosine. IMP + H2O <=> Inosine + Orthophosphate (R01126, EC 3.1.3.5). Catalysed by 5'/3'-nucleotidase: surE (DU500_09530).
* AMP => Adenosine. AMP + H2O <=> Adenosine + Orthophosphate (R00183, EC 3.1.3.5). Catalysed by 5'/3'-nucleotidase: surE.
* Urate => 5-Hydroxyisourate. Urate + Oxygen + H2O <=> 5-Hydroxyisourate + Hydrogen peroxide (R02106, EC 1.7.3.3). Catalysed by urate oxidase / 2-oxo-4-hydroxy-4-carboxy-5-ureidoimidazoline decarboxylase: pucL (DU500_08200).
* 5-Hydroxyisourate => 5-Hydroxy-2-oxo-4-ureido-2,5-dihydro-1H-imidazole-5-carboxylate. 5-Hydroxyisourate + H2O <=> 5-Hydroxy-2-oxo-4-ureido-2,5-dihydro-1H-imidazole-5-carboxylate (R06601, EC 3.5.2.17). Catalysed by 5-hydroxyisourate hydrolase: uraH (DU500_08205).
* 5-Hydroxy-2-oxo-4-ureido-2,5-dihydro-1H-imidazole-5-carboxylate => (S)-Allantoin. 5-Hydroxy-2-oxo-4-ureido-2,5-dihydro-1H-imidazole-5-carboxylate <=> (S)-Allantoin + CO2 (R06604, EC 4.1.1.97). Catalysed by 2-oxo-4-hydroxy-4-carboxy-5-ureidoimidazoline decarboxylase: uraD (DU500_08195); urate oxidase / 2-oxo-4-hydroxy-4-carboxy-5-ureidoimidazoline decarboxylase: pucL.
* GMP => Guanosine. GMP + H2O <=> Guanosine + Orthophosphate (R01227, EC 3.1.3.5). Catalysed by 5'/3'-nucleotidase: surE.
* Guanosine <=> Guanine. Guanosine + Orthophosphate <=> Guanine + alpha-D-Ribose 1-phosphate (R02147, EC 2.4.2.15). Catalysed by guanosine phosphorylase: DU500_00755.
* D-Ribose 5-phosphate => 5-Phospho-alpha-D-ribose 1-diphosphate. ATP + D-Ribose 5-phosphate <=> AMP + 5-Phospho-alpha-D-ribose 1-diphosphate (R01049, EC 2.7.6.1). Catalysed by ribose-phosphate pyrophosphokinase: DU500_02280.
* 1-(5'-Phosphoribosyl)-5-amino-4-imidazolecarboxamide <=> 5-Amino-4-imidazolecarboxyamide. 1-(5'-Phosphoribosyl)-5-amino-4-imidazolecarboxamide + Diphosphate <=> 5-Amino-4-imidazolecarboxyamide + 5-Phospho-alpha-D-ribose 1-diphosphate (R04378, EC 2.4.2.7). Catalysed by adenine phosphoribosyltransferase: DU500_11855.
* Adenine => Hypoxanthine. Adenine + H2O <=> Hypoxanthine + Ammonia (R01244, EC 3.5.4.2). Catalysed by adenine deaminase: DU500_08235.
* dAMP <=> dADP. ATP + dAMP <=> ADP + dADP (R01547, EC 2.7.4.3). Catalysed by adenylate kinase: DU500_01045; adenylate kinase: DU500_09285.
* dAMP <=> Deoxyadenosine. dAMP + H2O <=> Deoxyadenosine + Orthophosphate (R02088, EC 3.1.3.5). Catalysed by 5'/3'-nucleotidase: surE.
* AMP <=> Adenine. AMP + Diphosphate <=> Adenine + 5-Phospho-alpha-D-ribose 1-diphosphate (R00190, EC 2.4.2.7). Catalysed by adenine phosphoribosyltransferase: DU500_11855.
* Xanthosine 5'-phosphate => Xanthosine. Xanthosine 5'-phosphate + H2O <=> Xanthosine + Orthophosphate (R02719, EC 3.1.3.5). Catalysed by 5'/3'-nucleotidase: surE.
* ADP => P1,P4-Bis(5'-adenosyl)tetraphosphate. ADP + ATP <=> Orthophosphate + P1,P4-Bis(5'-adenosyl)tetraphosphate (R00126, EC 2.7.7.53). Catalysed by ATP adenylyltransferase: DU500_00795.
* ATP => 3',5'-Cyclic AMP. ATP <=> 3',5'-Cyclic AMP + Diphosphate (R00089, EC 4.6.1.1). Catalysed by adenylate cyclase, class 2: cyaB (DU500_10320).
* dGTP => dGMP. dGTP + H2O <=> dGMP + Diphosphate (R01855, EC 3.6.1.-). Catalysed by XTP/dITP diphosphohydrolase: DU500_03965.
* dGMP <=> Deoxyguanosine. dGMP + H2O <=> Deoxyguanosine + Orthophosphate (R01968, EC 3.1.3.5). Catalysed by 5'/3'-nucleotidase: surE.
* N6-Succino-2-amino-2'-deoxyadenylate => dZMP. N6-Succino-2-amino-2'-deoxyadenylate <=> dZMP + Fumarate (R12851, EC 4.3.2.2). Catalysed by adenylosuccinate lyase: DU500_11775.
* dZDP => dZTP. dZDP + ATP <=> dZTP + ADP (R12853, EC 2.7.4.6). Catalysed by nucleoside-diphosphate kinase: DU500_10160.
* GTP => 3',5'-Cyclic GMP. GTP <=> 3',5'-Cyclic GMP + Diphosphate (R00434, EC 4.6.1.1). Catalysed by adenylate cyclase, class 2: cyaB.
* IDP <=> ITP. ATP + IDP <=> ADP + ITP (R00722, EC 2.7.4.6). Catalysed by nucleoside-diphosphate kinase: DU500_10160.
* ITP => IMP. ITP + H2O <=> IMP + Diphosphate (R00720, EC 3.6.1.66). Catalysed by XTP/dITP diphosphohydrolase: DU500_03965.
* ADP-ribose => D-Ribose 5-phosphate. ADP-ribose + H2O <=> AMP + D-Ribose 5-phosphate (R01054, EC 3.6.1.13, 3.6.1.-). Catalysed by ADP-ribose diphosphatase: DU500_04595, DU500_05110.
* alpha-D-Ribose 1-phosphate <=> D-Ribose 5-phosphate (R01057, EC 5.4.2.2, 5.4.2.7). Catalysed by phosphomannomutase / phosphoglucomutase: glmM (DU500_02380); phosphopentomutase: DU500_13900.
* XTP => Xanthosine 5'-phosphate. XTP + H2O <=> Xanthosine 5'-phosphate + Diphosphate (R02720, EC 3.6.1.66). Catalysed by XTP/dITP diphosphohydrolase: DU500_03965.
* dIDP <=> dITP. ATP + dIDP <=> ADP + dITP (R03530, EC 2.7.4.6). Catalysed by nucleoside-diphosphate kinase: DU500_10160.
* dITP => 2'-Deoxyinosine 5'-phosphate. dITP + H2O <=> 2'-Deoxyinosine 5'-phosphate + Diphosphate (R03531, EC 3.6.1.66). Catalysed by XTP/dITP diphosphohydrolase: DU500_03965.
* 3'-AMP => Adenosine. 3'-AMP + H2O <=> Adenosine + Orthophosphate (R01562, EC 3.1.3.6). Catalysed by 5'/3'-nucleotidase: surE.
* Guanosine 3'-phosphate => Guanosine. Guanosine 3'-phosphate + H2O <=> Guanosine + Orthophosphate (R02148, EC 3.1.3.6). Catalysed by 5'/3'-nucleotidase: surE.
* Adenylyl sulfate => P1,P4-Bis(5'-adenosyl)tetraphosphate. Adenylyl sulfate + ATP <=> Sulfate + P1,P4-Bis(5'-adenosyl)tetraphosphate (R01618, EC 2.7.7.53). Catalysed by ATP adenylyltransferase: DU500_00795.

Modules complete in this genome:
* De novo purine biosynthesis, PRPP + glutamine => IMP (M00048)
* Adenine ribonucleotide biosynthesis, IMP => ADP,ATP (M00049)
* Deoxyribonucleotide biosynthesis, ADP/GDP/CDP/UDP => dATP/dGTP/dCTP/dUTP (M00053)
* PRPP biosynthesis, ribose-5P => PRPP (M00005)
